28188.12 (emmamglass/ProbioticsAndWomensHealth): Streptomycin biosynthesis
Organism: Capnocytophaga canimorsus
5 reactions and 6 genes.
The model file names no subsystems; reactions are grouped by the subsystem or pathway that their identifiers have in BiGG, VMH, KEGG or MetaCyc, so a group may be only a fragment of its pathway.
Identifiers like myl:C3E77_01360 are KEGG genes, often of other species, which seem to stand in for this genome's matching genes.

1. Hexokinase, EC 2.7.1.1, 2.7.1.2
   ATP + D-Glucose <=> ADP + H+ + D-glucose-6-phosphate  (cytosol)
   Genes: myl:C3E77_01360

2. Dttp:Alpha-D-Glucose-1-Phosphate Thymidylyltransferase, EC 2.7.7.24
   Glucose-1-phosphate + TTP <=> PPi + dTDPglucose  (cytosol)
   Genes: ccyn:CGC48_07595

3. Dtdp-Glucose 4,6-Dehydratase, EC 4.2.1.46
   dTDPglucose => H2O + dTDP-4-oxo-6-deoxy-D-glucose  (cytosol)
   Genes: capq:CGC52_03725 or ccm:Ccan_02290

4. dTDP-4-dehydro-6-deoxy-D-glucose 3,5-epimerase, EC 5.1.3.13
   dTDP-4-oxo-6-deoxy-D-glucose <=> dTDP-4-oxo-L-rhamnose  (cytosol)
   Genes: ccyn:CGC48_07580

5. Dtdp-4-Dehydrorhamnose Reductase, EC 1.1.1.133
   NADPH + H+ + dTDP-4-oxo-L-rhamnose <=> dTDP-rhamnose + NADP  (cytosol)
   Genes: ccyn:CGC48_07575

Genes: ccyn:CGC48_07580, myl:C3E77_01360, capq:CGC52_03725, ccm:Ccan_02290, ccyn:CGC48_07575, ccyn:CGC48_07595